One subsystem of Brevundimonas-naejangsanensis (paromita98/RECONSTRUCTION-OF-GENOME-SCALE-METABOLIC-MODEL), a genome-scale metabolic model of Brevundimonas naejangsanensis: 58 reactions and 19 genes.

reaction | equation | compartment | EC | gene rule | PMID
(S)-malate:NAD+ oxidoreductase | NAD + L-Malate ⇌ H+ + NADH + Oxaloacetate | cytosol | 1.1.1.37 | NZ_CP032707_1_1046456_1045521 | -
(S)-malate hydro-lyase (fumarate-forming) | L-Malate ⇌ H2O + Fumarate | cytosol | 4.2.1.2 | NZ_CP032707_1_2383937_2382564 | -
fumarate reductase | Fumarate + Menaquinol 8 → Succinate + Menaquinone 8 | cytosol | 1.3.5.1 | NZ_CP032707_1_1048749_1050530 or NZ_CP032707_1_1050633_1051313 | -
Succinate:CoA ligase (ADP-forming) | ATP + CoA + Succinate ⇌ Phosphate + ADP + Succinyl-CoA | cytosol | 6.2.1.5 | NZ_CP032707_1_993773_992877 and NZ_CP032707_1_995020_993836 | -
succinate dehydrogenase (menaquinol 7:0 proton) | Fumarate [cytosol] + mql7 [extracellular space] ⇌ Succinate [cytosol] + Menaquinone 7 [extracellular space] | several | 1.3.5.1 | NZ_CP032707_1_1048749_1050530 or NZ_CP032707_1_1050633_1051313 | -
fumarate reductase | Fumarate + 2-Demethylmenaquinol 8 → Succinate + 2-Demethylmenaquinone 8 | cytosol | 1.3.5.1 | NZ_CP032707_1_1048749_1050530 or NZ_CP032707_1_1050633_1051313 | -
fumarate reductase | Fumarate + Menaquinol6 → Succinate + Menaquinone6 | cytosol | 1.3.5.1, 1.3.5.4 | NZ_CP032707_1_1048749_1050530 or NZ_CP032707_1_1050633_1051313 | -
succinate dehydrogenase (methylmenaquinol 7: 0proton) | Fumarate [cytosol] + methymenaquinol 7 [extracellular space] → Succinate [cytosol] + methylmenaquinone 7 [extracellular space] | several | 1.3.5.1 | NZ_CP032707_1_1048749_1050530 or NZ_CP032707_1_1050633_1051313 | -
(S)-3-Hydroxybutanoyl-CoA:NAD+ oxidoreductase | NAD + (S)-3-Hydroxybutyryl-CoA ⇌ H+ + NADH + Acetoacetyl-CoA | cytosol | 1.1.1.35 | NZ_CP032707_1_191874_189739 or NZ_CP032707_1_851666_853837 | -
Acetyl-CoA:acetyl-CoA C-acetyltransferase | 2 Acetyl-CoA ⇌ CoA + Acetoacetyl-CoA | cytosol | 2.3.1.9 | NZ_CP032707_1_1318063_1319265 or NZ_CP032707_1_193219_192020 or NZ_CP032707_1_2505423_2504272 or NZ_CP032707_1_649706_648540 or NZ_CP032707_1_850440_851642 | -
Itaconate:CoA ligase (ADP-forming) | H+ + ATP + CoA + Itaconate ⇌ Phosphate + ADP + Itaconyl-CoA | cytosol | 6.2.1.5 | NZ_CP032707_1_993773_992877 and NZ_CP032707_1_995020_993836 | -
3-Hydroxypropionyl-CoA hydro-lyase | 3-Hydroxypropanoyl-CoA ⇌ H2O + Acrylyl-CoA | cytosol | 4.2.1.17 | NZ_CP032707_1_191874_189739 or NZ_CP032707_1_851666_853837 | -
3-Hydroxyisopentyl-CoA hydro-lyase | 3-Hydroxyisovaleryl-CoA ⇌ H2O + H+ + Dimethylacryloyl-CoA | cytosol | 4.2.1.17 | NZ_CP032707_1_191874_189739 or NZ_CP032707_1_851666_853837 | -
(S)-3-Hydroxydodecanoyl-CoA hydro-lyase | (S)-3-Hydroxydodecanoyl-CoA ⇌ H2O + (2E)-Dodecenoyl-CoA | cytosol | 4.2.1.17 | NZ_CP032707_1_191874_189739 or NZ_CP032707_1_851666_853837 | -
(2S,3S)-3-Hydroxy-2-methylbutanoyl-CoA hydro-liase | 2-methyl-3-hydroxy-butyryl-CoA ⇌ H2O + Tiglyl-CoA | cytosol | 4.2.1.17 | NZ_CP032707_1_191874_189739 or NZ_CP032707_1_851666_853837 | -
Enoyl-CoA-hydratase-1 | H2O + H+ + Tiglyl-CoA ⇌ 3-Hydroxy-2-methyl-butyryl-CoA | cytosol | 4.2.1.17 | NZ_CP032707_1_191874_189739 or NZ_CP032707_1_851666_853837 | -
(S)-3-Hydroxyisobutyryl-CoA hydro-lyase | H2O + Methacrylyl-CoA ⇌ (S)-3-Hydroxyisobutyryl-CoA | cytosol | 4.2.1.17 | NZ_CP032707_1_191874_189739 or NZ_CP032707_1_851666_853837 | -
(S)-3-Hydroxyhexadecanoyl-CoA:NAD+ oxidoreductase | NAD + (S)-3-Hydroxyhexadecanoyl-CoA ⇌ H+ + NADH + 3-Oxopalmitoyl-CoA | cytosol | 1.1.1.35 | NZ_CP032707_1_191874_189739 or NZ_CP032707_1_851666_853837 | -
(S)-3-Hydroxyhexadecanoyl-CoA hydro-lyase | (S)-3-Hydroxyhexadecanoyl-CoA ⇌ H2O + (2E)-Hexadecenoyl-CoA | cytosol | 4.2.1.17 | NZ_CP032707_1_191874_189739 or NZ_CP032707_1_851666_853837 | -
(S)-3-Hydroxydodecanoyl-CoA:NAD+ oxidoreductase | NAD + (S)-3-Hydroxydodecanoyl-CoA ⇌ H+ + NADH + 3-Oxododecanoyl-CoA | cytosol | 1.1.1.35 | NZ_CP032707_1_191874_189739 or NZ_CP032707_1_851666_853837 | -
(S)-Hydroxydecanoyl-CoA:NAD+ oxidoreductase | NAD + (S)-Hydroxydecanoyl-CoA ⇌ H+ + NADH + 3-Oxodecanoyl-CoA | cytosol | 1.1.1.35 | NZ_CP032707_1_191874_189739 or NZ_CP032707_1_851666_853837 | -
(S)-Hydroxydecanoyl-CoA hydro-lyase | (S)-Hydroxydecanoyl-CoA ⇌ H2O + (2E)-Decenoyl-CoA | cytosol | 4.2.1.17 | NZ_CP032707_1_191874_189739 or NZ_CP032707_1_851666_853837 | -
(S)-Hydroxyoctanoyl-CoA:NAD+ oxidoreductase | NAD + (S)-Hydroxyoctanoyl-CoA ⇌ H+ + NADH + 3-Oxooctanoyl-CoA | cytosol | 1.1.1.35 | NZ_CP032707_1_191874_189739 or NZ_CP032707_1_851666_853837 | -
(S)-Hydroxyoctanoyl-CoA hydro-lyase | (S)-Hydroxyoctanoyl-CoA ⇌ H2O + (2E)-Octenoyl-CoA | cytosol | 4.2.1.17 | NZ_CP032707_1_191874_189739 or NZ_CP032707_1_851666_853837 | -
(S)-Hydroxyhexanoyl-CoA:NAD+ oxidoreductase | NAD + (S)-Hydroxyhexanoyl-CoA ⇌ H+ + NADH + 3-Oxohexanoyl-CoA | cytosol | 1.1.1.35 | NZ_CP032707_1_191874_189739 or NZ_CP032707_1_851666_853837 | -
butanoyl-CoA:acetyl-CoA C-butanoyltransferase | Acetyl-CoA + Butyryl-CoA ⇌ CoA + 3-Oxohexanoyl-CoA | cytosol | 2.3.1.9, 2.3.1.16 | NZ_CP032707_1_1318063_1319265 or NZ_CP032707_1_649730_648540 | -
(S)-Hydroxyhexanoyl-CoA hydro-lyase | (S)-Hydroxyhexanoyl-CoA ⇌ H2O + (2E)-Hexenoyl-CoA | cytosol | 4.2.1.17 | NZ_CP032707_1_191874_189739 or NZ_CP032707_1_851666_853837 | -
3alpha,7alpha,24-trihydroxy-5beta-cholestanoyl-CoA:NAD+ oxidoreductase | NAD + 3alpha,7alpha,24-Trihydroxy-5beta-cholestanoyl-CoA ⇌ H+ + NADH + 3alpha,7alpha-Dihydroxy-5beta-24-oxocholestanoyl-CoA | cytosol | 1.1.1.35 | NZ_CP032707_1_191874_189739 or NZ_CP032707_1_851666_853837 | -
3alpha,7alpha,12alpha,24-tetrahydroxy-5beta-cholestanoyl-CoA:NAD+ oxidoreductase | NAD + 3alpha,7alpha,12alpha,24-Tetrahydroxy-5beta-cholestanoyl-CoA ⇌ H+ + NADH + 3alpha,7alpha,12alpha-Trihydroxy-5beta-24-oxocholestanoyl-CoA | cytosol | 1.1.1.35 | NZ_CP032707_1_191874_189739 or NZ_CP032707_1_851666_853837 | -
3alpha,7alpha,12alpha,24-tetrahydroxy-5beta-cholestanoyl-CoA:NAD+ oxidoreductase | NAD + (24R,25R)-3alpha,7alpha,12alpha,24-Tetrahydroxy-5beta-cholestan-26- oyl-CoA ⇌ H+ + NADH + 3alpha,7alpha,12alpha-Trihydroxy-5beta-24-oxocholestanoyl-CoA | cytosol | 1.1.1.35 | NZ_CP032707_1_191874_189739 or NZ_CP032707_1_851666_853837 | -
(3S)-3-Hydroxyacyl-CoA:NAD+ oxidoreductase | NAD + (Hydroxymethylphenyl)succinyl-CoA ⇌ H+ + NADH + Benzoylsuccinyl-CoA | cytosol | 1.1.1.35 | NZ_CP032707_1_191874_189739 or NZ_CP032707_1_851666_853837 | -
cis-2-Methyl-5-isopropylhexa-2,5-dienoyl-CoA hydro-lyase | H2O + cis-2-Methyl-5-isopropylhexa-2,5-dienoyl-CoA ⇌ 3-Hydroxy-2,6-dimethyl-5-methylene-heptanoyl-CoA | cytosol | 4.2.1.17 | NZ_CP032707_1_191874_189739 or NZ_CP032707_1_851666_853837 | -
trans-2-Methyl-5-isopropylhexa-2,5-dienoyl-CoA hydro-lyase | H2O + trans-2-Methyl-5-isopropylhexa-2,5-dienoyl-CoA ⇌ 3-Hydroxy-2,6-dimethyl-5-methylene-heptanoyl-CoA | cytosol | 4.2.1.17 | NZ_CP032707_1_191874_189739 or NZ_CP032707_1_851666_853837 | -
(S)-3-hydroxyacyl-CoA:NAD+ oxidoreductase | H+ + NADH + 3-Oxoadipyl-CoA → NAD + (3S)-3-Hydroxyadipyl-CoA | cytosol | 1.1.1.35 | NZ_CP032707_1_191874_189739 or NZ_CP032707_1_851666_853837 | -
(3S)-3-hydroxyacyl-CoA hydro-lyase | H2O + 5-Carboxy-2-pentenoyl-CoA ⇌ H+ + (3S)-3-Hydroxyadipyl-CoA | cytosol | 4.2.1.17 | NZ_CP032707_1_191874_189739 or NZ_CP032707_1_851666_853837 | -
(3S)-3-Hydroxyacyl-CoA:NAD+ oxidoreductase | NAD + (S)-3-Hydroxyacyl-CoA ⇌ H+ + NADH + 3-Oxoacyl-CoA | cytosol | 1.1.1.35 | NZ_CP032707_1_191874_189739 or NZ_CP032707_1_851666_853837 | -
(3S)-3-Hydroxyacyl-CoA hydro-lyase | (S)-3-Hydroxyacyl-CoA ⇌ H2O + trans-2-Enoyl-CoA | cytosol | 4.2.1.17 | NZ_CP032707_1_191874_189739 or NZ_CP032707_1_851666_853837 | -
(3R)-3-Hydroxyacyl-CoA hydro-lyase | (R)-3-Hydroxyacyl-CoA ⇌ H2O + cis-2,3-Dehydroacyl-CoA | cytosol | 4.2.1.17 | NZ_CP032707_1_191874_189739 or NZ_CP032707_1_851666_853837 | -
(S)-3-Hydroxytetradecanoyl-CoA:NAD+ oxidoreductase | H+ + NADH + 3-Oxotetradecanoyl-CoA → NAD + (S)-3-Hydroxytetradecanoyl-CoA | cytosol | 1.1.1.35 | NZ_CP032707_1_191874_189739 or NZ_CP032707_1_851666_853837 | -
(S)-3-Hydroxytetradecanoyl-CoA hydro-lyase | (S)-3-Hydroxytetradecanoyl-CoA ⇌ H2O + (2E)-Tetradecenoyl-CoA | cytosol | 4.2.1.17 | NZ_CP032707_1_191874_189739 or NZ_CP032707_1_851666_853837 | -
rxn07679 | 3-Hydroxy-OPC8-CoA ⇌ H2O + trans-2-Enoyl-OPC8-CoA | cytosol | 4.2.1.17 | NZ_CP032707_1_191874_189739 or NZ_CP032707_1_851666_853837 | -
rxn07680 | NAD + 3-Hydroxy-OPC8-CoA ⇌ H+ + NADH + 3-Oxo-OPC8-CoA | cytosol | 1.1.1.35 | NZ_CP032707_1_191874_189739 or NZ_CP032707_1_851666_853837 | -
rxn07683 | 3-Hydroxy-OPC6-CoA ⇌ H2O + trans-2-Enoyl-OPC6-CoA | cytosol | 4.2.1.17 | NZ_CP032707_1_191874_189739 or NZ_CP032707_1_851666_853837 | -
rxn07684 | NAD + 3-Hydroxy-OPC6-CoA ⇌ H+ + NADH + 3-Oxo-OPC6-CoA | cytosol | 1.1.1.35 | NZ_CP032707_1_191874_189739 or NZ_CP032707_1_851666_853837 | -
rxn07687 | 3-Hydroxy-OPC4-CoA ⇌ H2O + trans-2-Enoyl-OPC4-CoA | cytosol | 4.2.1.17 | NZ_CP032707_1_191874_189739 or NZ_CP032707_1_851666_853837 | -
rxn07688 | NAD + 3-Hydroxy-OPC4-CoA ⇌ H+ + NADH + 3-Oxo-OPC4-CoA | cytosol | 1.1.1.35 | NZ_CP032707_1_191874_189739 or NZ_CP032707_1_851666_853837 | -
3-hydroxy-5-methylhex-4-enoyl-CoA hydro-lyase | H2O + (2E)-5-Methylhexa-2,4-dienoyl-CoA ⇌ 3-Hydroxy-5-methylhex-4-enoyl-CoA | cytosol | 4.2.1.17 | NZ_CP032707_1_191874_189739 or NZ_CP032707_1_851666_853837 | -
3-hydroxy-5-methylhex-4-enoyl-CoA:NAD+ oxidoreductase | NAD + 3-Hydroxy-5-methylhex-4-enoyl-CoA ⇌ H+ + NADH + 5-Methyl-3-oxo-4-hexenoyl-CoA | cytosol | 1.1.1.35 | NZ_CP032707_1_191874_189739 or NZ_CP032707_1_851666_853837 | -
3-hydroxyacyl-CoA dehydratase (3-hydroxyoctadecanoyl-CoA) | (S)-3-Hydroxyoctadecanoyl-CoA ⇌ H2O + (2E)-Octadecenoyl-CoA | cytosol | 4.2.1.17 | NZ_CP032707_1_191874_189739 or NZ_CP032707_1_851666_853837 | -
3-hydroxyacyl-CoA dehydrogenase (3-oxooctadecanoyl-CoA) | NAD + (S)-3-Hydroxyoctadecanoyl-CoA → H+ + NADH + 3-Oxostearoyl-CoA | cytosol | 1.1.1.35 | NZ_CP032707_1_191874_189739 or NZ_CP032707_1_851666_853837 | -
Enoyl-CoA hydratase | H2O + H+ + Methacrylyl-CoA ⇌ 3-Hydroxyisobutyryl-CoA | cytosol | 4.2.1.17 | NZ_CP032707_1_191874_189739 or NZ_CP032707_1_851666_853837 | -
3-Hydroxy-2-methylpropanoate:NAD+ oxidoreductase | NAD + (2R)-3-hydroxy-2-methylpropanoate ⇌ H+ + NADH + (2S)-2-methyl-3-oxopropanoate | cytosol | 1.1.1.35 | NZ_CP032707_1_191874_189739 or NZ_CP032707_1_851666_853837 or NZ_CP032707_1_2807763_2806885 | -
4-hydroxybutyrate:CoA ligase (AMP-forming) | ATP + CoA + 4-Hydroxybutanoate → PPi + H+ + AMP + 4-Hydroxybutyryl-CoA | cytosol | 6.2.1.40 | NZ_CP032707_1_187911_189419 or NZ_CP032707_1_2546161_2547639 | -
ATP:pyruvate,water phosphotransferase | H2O + Pyruvate + ATP → Phosphate + 3 H+ + AMP + Phosphoenolpyruvate | cytosol | 2.7.9.2 | NZ_CP032707_1_2779424_2777073 | -
phosphate:oxaloacetate carboxy-lyase (adding phosphate;phosphoenolpyruvate-forming) | H2O + CO2 + Phosphoenolpyruvate → Phosphate + H+ + Oxaloacetate | cytosol | 4.1.1.31 | NZ_CP032707_1_1219107_1216435 | -
pyruvate ferredoxin oxidoreductase | H+ + CO2 + Acetyl-CoA + 2 Reducedferredoxin ⇌ Pyruvate + CoA + 2 Oxidizedferredoxin | cytosol | 1.2.7.1, 1.2.7.2 | - | -
PDH2 | 2 H+ + Pyruvate + CoA + FMN → CO2 + Acetyl-CoA + FMNH2 | cytosol | 1.2.7.1, 1.2.7.2 | - | -
2-oxobutanoate:ferredoxin 2-oxidoreductase (CoA-propionylating) | CoA + 2-Oxobutyrate + 2 Oxidizedferredoxin → H+ + CO2 + Propionyl-CoA + 2 Reducedferredoxin | cytosol | 1.2.7.1, 1.2.7.2 | - | -

Genes: NZ_CP032707_1_2779424_2777073, NZ_CP032707_1_1318063_1319265, NZ_CP032707_1_193219_192020, NZ_CP032707_1_2505423_2504272, NZ_CP032707_1_649706_648540, NZ_CP032707_1_850440_851642, NZ_CP032707_1_1046456_1045521, NZ_CP032707_1_1219107_1216435, NZ_CP032707_1_993773_992877, NZ_CP032707_1_995020_993836, NZ_CP032707_1_2383937_2382564, NZ_CP032707_1_649730_648540, NZ_CP032707_1_191874_189739, NZ_CP032707_1_851666_853837, NZ_CP032707_1_1048749_1050530, NZ_CP032707_1_1050633_1051313, NZ_CP032707_1_2807763_2806885, NZ_CP032707_1_187911_189419, NZ_CP032707_1_2546161_2547639

Subsystem: CARBOX-HYDROX-BUT-CYC